Cardiolipin Biosynthesis CL(11:0/a-17:0/18:0/25:0) (SMP0260806)

Organism: Mus musculus
Category: Metabolite Pathway / Metabolic

Description:
Cardiolipin (CL) is an important component of the inner mitochondrial membrane where it constitutes about 20% of the total lipid composition. It is essential for the optimal function of numerous enzymes that are involved in mitochondrial energy metabolism (Wikipedia). Cardiolipin biosynthesis occurs mainly in the mitochondria, but there also exists an alternative synthesis route for CDP-diacylglycerol that takes place in the endoplasmic reticulum. This second route may supplement this pathway. All membrane-localized enzymes are coloured dark green in the image. First, dihydroxyacetone phosphate (or glycerone phosphate) from glycolysis is used by the cytosolic enzyme glycerol-3-phosphate dehydrogenase [NAD(+)] to synthesize sn-glycerol 3-phosphate. Second, the mitochondrial outer membrane enzyme glycerol-3-phosphate acyltransferase esterifies an acyl-group to the sn-1 position of sn-glycerol 3-phosphate to form 1-acyl-sn-glycerol 3-phosphate (lysophosphatidic acid or LPA). Third, the enzyme 1-acyl-sn-glycerol-3-phosphate acyltransferase converts LPA into phosphatidic acid (PA or 1,2-diacyl-sn-glycerol 3-phosphate) by esterifying an acyl-group to the sn-2 position of the glycerol backbone. PA is then transferred to the inner mitochondrial membrane to continue cardiolipin synthesis. Fourth, magnesium-dependent phosphatidate cytidylyltransferase catalyzes the conversion of PA into CDP-diacylglycerol. Fifth, CDP-diacylglycerol--glycerol-3-phosphate 3-phosphatidyltransferase synthesizes phosphatidylglycerophosphate (PGP). Sixth, phosphatidylglycerophosphatase and protein-tyrosine phosphatase dephosphorylates PGP to form phosphatidylglycerol (PG). Last, cardiolipin synthase catalyzes the synthesis of cardiolipin by transferring a phosphatidyl group from a second CDP-diacylglycerol to PG. It requires a divalent metal cation cofactor.

Reactions among these elements:
1. Dihydroxyacetone phosphate + NADH => Glycerol 3-phosphate + NAD; enzyme: Glycerol-3-phosphate dehydrogenase [NAD(+)], cytoplasmic (Gpd1)

Proteins:
Glycerol-3-phosphate dehydrogenase [NAD(+)], cytoplasmic (Gpd1, P13707); Glycerol-3-phosphate dehydrogenase [NAD(+)], cytoplasmic (Gpd1, Q5DTS5); 1-Acyl-sn-glycerol-3-phosphate acyltransferase epsilon (Agpat5, Q9D1E8); 1-acyl-sn-glycerol-3-phosphate acyltransferase epsilon (Agpat5, Q8CGN6); Phosphatidate cytidylyltransferase 2 (Cds2, Q99L43); Phosphatidate cytidylyltransferase 2 (Cds2, Q6NSU1); CDP-diacylglycerol--glycerol-3-phosphate 3-phosphatidyltransferase, mitochondrial (Pgs1, Q8BHF7); CDP-diacylglycerol--glycerol-3-phosphate 3-phosphatidyltransferase, mitochondrial (Pgs1, Q8R4R7); Phosphatidylglycerophosphatase and protein-tyrosine phosphatase 1 (Ptpmt1, Q66GT5); Phosphatidylglycerophosphatase and protein-tyrosine phosphatase 1 (Ptpmt1, Q9D622); Glycerol-3-phosphate acyltransferase; Cardiolipin synthase

Genes in the diagram:
Gpam, Crls1

Metabolites:
Anteisoheptadecanoyl-CoA; CDP-DG(18:0/25:0); Coenzyme A; Cytidine monophosphate; Cytidine triphosphate; Dihydroxyacetone phosphate; Glycerol 3-phosphate; Hydrogen Ion; NAD; NADH; PG(16:0/16:0); Phosphate; Pyrophosphate; Undecanoyl-CoA; Water

References:
PMID 3027100, PMID 3755721, PMID 3015943, PMID 1721057, PMID 16682971, PMID 16141072